Tyrosine metabolism in Escherichia coli O103H25 str NIPH 11060424
Subsystem of AGORA2 Escherichia coli O103H25 str NIPH 11060424, a genome-scale metabolic model of Escherichia coli O103H25 str NIPH 11060424, version 2.01. It holds 18 reactions and 33 genes.

1. 3, 4-Dihydroxyphenylethyleneglycol:NAD+ Oxidoreductase, EC 1.1.1.1
   3,4-Dihydroxymandelaldehyde + H+ + NADH ⇌ 3,4-Dihydroxyphenylethyleneglycol + NAD+  (cytosol)
   Genes: WP_000737360.1 or WP_001443420.1 or M3E_RS0120060 or M3E_RS0101560 or WP_001349988.1 or M3E_RS0123775 or M3E_RS0121775 or M3E_RS0107610 or WP_000645214.1 or M3E_RS0106420
   Rhea 31150; KEGG R04880; MetaNetX MNXR94833

2. 3-Hydroxyphenylacetate,NADH:oxygen oxidoreductase (3-hydroxylating), EC 1.14.13.3
   3-Hydroxyphenylacetate + H+ + NADH + O2 → (3,4-dihydroxyphenyl)acetate + H2O + NAD+  (cytosol)
   Genes: M3E_RS0124070
   MetaNetX MNXR15304

3. 3,4-dihydroxyphenylacetate 2,3-dioxygenase, EC 1.13.11.15
   (3,4-dihydroxyphenyl)acetate + O2 → 5-Carboxymethyl-2-hydroxymuconate semialdehyde + H+  (cytosol)
   Genes: (WP_000516983.1 or M3E_RS0124100) or (M3E_RS0124100 or WP_000516983.1)
   MetaNetX MNXR56777

4. 4 carboxy 2 hydroxymuconate 6 semialdehyde dehydrogenase, EC 1.1.1.312
   5-Carboxymethyl-2-hydroxymuconate semialdehyde + H2O + NAD+ → 5-Carboxymethyl-2-hydroxymuconate + 2 H+ + NADH  (cytosol)
   Genes: M3E_RS0124105 or WP_000757512.1
   MetaNetX MNXR56603

5. 5 carboxymethyl 2 hydroxymuconate delta isomerase, EC 5.3.3.10
   5-Carboxymethyl-2-hydroxymuconate ⇌ 5-Carboxy-2-oxohept-3-enedioate  (cytosol)
   Genes: M3E_RS0124095
   MetaNetX MNXR81415

6. 5 carboxy 2 oxohept 3 enedioate decarboxylation, EC 4.1.1.68
   5-Carboxy-2-oxohept-3-enedioate + H+ → 2-Hydroxyhepta-2-4-dienedioate + CO2  (cytosol)
   Genes: M3E_RS0124110
   MetaNetX MNXR85217

7. 2-hydroxyhepta-2,4-diene-1,7-dioate isomerase, EC 4.1.1.68
   2-Hydroxyhepta-2-4-dienedioate ⇌ 2-Oxohept-3-ene-1,7-dioate  (cytosol)
   Genes: WP_000679092.1 or M3E_RS0124110
   MetaNetX MNXR85184

8. 2-oxo-hept-3-ene-1,7-dioate hydratase, EC 4.2.1.-
   2-Oxohept-3-ene-1,7-dioate + H2O → 2,4-Dihydroxyhept-2-enedioate  (cytosol)
   Genes: WP_000459750.1 or M3E_RS0124090
   MetaNetX MNXR83522

9. 2,4-dihydroxyhept-2-ene-1,7-dioic acid aldolase, EC 4.1.2.52
   2,4-Dihydroxyhept-2-enedioate → Pyruvate + Succinic semialdehyde  (cytosol)
   Genes: M3E_RS0124085
   MetaNetX MNXR59271

10. Arogenate dehydrogenase (NAD+), EC 1.3.1.43
   L-Arogenate + NAD+ ⇌ CO2 + NADH + L-tyrosine  (cytosol)
   Genes: 1101440.4.2870_10_23.peg
   MetaNetX MNXR7251

11. 2-iminoacetate synthase
   S-Adenosyl-L-methionine + NADPH + L-tyrosine ⇌ 5-Deoxyadenosine + H+ + Iminoglycine + L-methionine + NADP+ + p-Cresol  (cytosol)
   Genes: 1101440.4.4372.peg

12. Tyrosine Transaminase, EC 2.6.1.1, 2.6.1.5, 2.6.1.57, 2.6.1.9
   2-Oxoglutarate + L-tyrosine ⇌ 3-(4-hydroxyphenyl)pyruvate + L-glutamate  (cytosol)
   Genes: 1101440.4.1469_21.peg or 1101440.4.2098_20.peg or 1101440.4.4447_16.peg or 1101440.4.4731_21.peg or 1101440.4.971_21.peg
   KEGG R00734; MetaNetX MNXR105000

13. 4-Hydroxyphenylpyruvate:Oxygen Oxidoreductase, EC 1.13.11.27
   3-(4-hydroxyphenyl)pyruvate + O2 → CO2 + homogentisate  (cytosol)
   Genes: M3E_RS0123455 or M3E_RS0123455
   Rhea 16192; KEGG R02521; MetaNetX MNXR94843

14. 4-Hydroxyphenylpyruvate:oxygen oxidoreductase (decarboxylating)
   2 3-(4-hydroxyphenyl)pyruvate + O2 → 2 4-hydroxyphenylacetate + 2 CO2  (cytosol)
   Genes: WP_000815362.1

15. 4-hydroxyphenylacetate,nadh[c]:oxygen oxidoreductase (3-hydroxylating), EC 1.14.13.3
   4-hydroxyphenylacetate + H+ + NADH + O2 → (3,4-dihydroxyphenyl)acetate + H2O + NAD+  (cytosol)
   Genes: M3E_RS0124070
   MetaNetX MNXR72011

16. 3-Maleylpyruvate cis-trans-isomerase
   Maleylpyruvate ⇌ 3-Fumarylpyruvate  (cytosol)
   Genes: WP_000969368.1 or WP_000861334.1

17. prephenate dehydrogenase, EC 1.3.1.12
   NAD+ + Prephenate → 3-(4-hydroxyphenyl)pyruvate + CO2 + NADH  (cytosol)
   Genes: 1101440.4.2870_10_23.peg
   MetaNetX MNXR4402

18. PrephenateNADP+ oxidoreductase(decarboxylating), EC 1.3.1.13
   NADP+ + Prephenate → 3-(4-hydroxyphenyl)pyruvate + CO2 + NADPH  (cytosol)
   Genes: M3E_RS0114710
   MetaNetX MNXR4403

Genes: 1101440.4.4372.peg, WP_000737360.1, WP_001443420.1, M3E_RS0120060, M3E_RS0101560, WP_001349988.1, M3E_RS0123775, M3E_RS0121775, M3E_RS0107610, WP_000645214.1, M3E_RS0106420, M3E_RS0123455, WP_000815362.1, M3E_RS0124070, M3E_RS0124105, WP_000757512.1, M3E_RS0124110, M3E_RS0124095, M3E_RS0124085, WP_000516983.1, M3E_RS0124100, WP_000679092.1, 1101440.4.2870_10_23.peg, WP_000969368.1, WP_000861334.1, WP_000459750.1, M3E_RS0124090, M3E_RS0114710, 1101440.4.1469_21.peg, 1101440.4.2098_20.peg, 1101440.4.4447_16.peg, 1101440.4.4731_21.peg, 1101440.4.971_21.peg